Cardiolipin Biosynthesis CL(18:2(9Z,12Z)/22:5(4Z,7Z,10Z,13Z,16Z)/20:2(11Z,14Z)/16:0) (SMP0658711)

Organism: Rattus norvegicus
Category: Metabolite Pathway / Metabolic
Propagated by homology from SMP02

Description
Cardiolipin (CL) is an important component of the inner mitochondrial membrane where it constitutes about 20% of the total lipid composition. It is essential for the optimal function of numerous enzymes that are involved in mitochondrial energy metabolism (Wikipedia). Cardiolipin biosynthesis occurs mainly in the mitochondria, but there also exists an alternative synthesis route for CDP-diacylglycerol that takes place in the endoplasmic reticulum. This second route may supplement this pathway. All membrane-localized enzymes are coloured dark green in the image. First, dihydroxyacetone phosphate (or glycerone phosphate) from glycolysis is used by the cytosolic enzyme glycerol-3-phosphate dehydrogenase [NAD(+)] to synthesize sn-glycerol 3-phosphate. Second, the mitochondrial outer membrane enzyme glycerol-3-phosphate acyltransferase esterifies an acyl-group to the sn-1 position of sn-glycerol 3-phosphate to form 1-acyl-sn-glycerol 3-phosphate (lysophosphatidic acid or LPA). Third, the enzyme 1-acyl-sn-glycerol-3-phosphate acyltransferase converts LPA into phosphatidic acid (PA or 1,2-diacyl-sn-glycerol 3-phosphate) by esterifying an acyl-group to the sn-2 position of the glycerol backbone. PA is then transferred to the inner mitochondrial membrane to continue cardiolipin synthesis. Fourth, magnesium-dependent phosphatidate cytidylyltransferase catalyzes the conversion of PA into CDP-diacylglycerol. Fifth, CDP-diacylglycerol--glycerol-3-phosphate 3-phosphatidyltransferase synthesizes phosphatidylglycerophosphate (PGP). Sixth, phosphatidylglycerophosphatase and protein-tyrosine phosphatase dephosphorylates PGP to form phosphatidylglycerol (PG). Last, cardiolipin synthase catalyzes the synthesis of cardiolipin by transferring a phosphatidyl group from a second CDP-diacylglycerol to PG. It requires a divalent metal cation cofactor.

References
PMID 15057822, PMID 22673903, PMID 15489334, PMID 15632090